glucose and glucose-1-phosphate degradation in an organism or community that the file does not name
Subsystem of MGYG000313261.gff (ParkinsonLab/ChickenGIT_modeling), a genome-scale metabolic model of an organism or community that the file does not name. It holds 5 reactions and 1 gene.

reaction | equation | compartment | EC | gene rule | PMID
alpha-D-Glucose 1-phosphate 1,6-phosphomutase | Glucose-1-phosphate ⇌ D-glucose-6-phosphate | cytosol | 5.4.2.2, 2.7.5.1 | MGYG000313261_21_17021_18349 | -
D-Ribose 1,5-phosphomutase | Ribose 1-phosphate ⇌ ribose-5-phosphate | cytosol | 5.4.2.2, 2.7.5.1 | MGYG000313261_21_17021_18349 | -
alpha-D-Hexose 1-phosphate 1,6-phosphomutase | alpha-D-Hexose 1-phosphate ⇌ alpha-D-Hexose 6-phosphate | cytosol | 5.4.2.2, 2.7.5.1 | MGYG000313261_21_17021_18349 | -
alpha-D-glucose 1,6-phosphomutase | Glucose-1-phosphate ⇌ beta-D-Glucose 6-phosphate | cytosol | 5.4.2.2, 2.7.5.1 | MGYG000313261_21_17021_18349 | -
D-Ribose 1,5-phosphomutase | Ribose 1-phosphate ⇌ alpha-D-Ribose 5-phosphate | cytosol | 5.4.2.2, 2.7.5.1 | MGYG000313261_21_17021_18349 | -